One subsystem of P3_F8 (Mvgnu/glyclact), a genome-scale metabolic model of an organism or community that the file does not name: 3 reactions and 5 genes.
The model file names no subsystems; reactions are grouped by the subsystem or pathway that their identifiers have in BiGG, VMH, KEGG or MetaCyc, so a group may be only a fragment of its pathway.

1. Cellulose synthase  UDP forming
   H2O [cytosol] + 4 UDPglucose [cytosol] -> Cellulose (n=4 repeating units) [periplasm] + 4 H+ [cytosol] + 4 UDP [cytosol]
   Genes: PALJNNCD_04467 and PALJNNCD_04468 and PALJNNCD_04469

2. Endo 1 4 D glucanase cellolose
   Cellulose (n=4 repeating units) + H2O -> 2 Cellobiose  (periplasm)
   Genes: PALJNNCD_02569

3. Beta glucosidase  periplasmic
   Cellobiose + H2O -> 2 D-Glucose  (periplasm)
   Genes: PALJNNCD_01747

Subsystem: Cell Envelope Biosynthesis, Cellulose Metabolism